# Metabolic pathways - Burkholderia ambifaria MC40-6 (part 7 of 11)
KEGG pathway bac01100
Organism: Burkholderia ambifaria MC40-6 (Prokaryotes > Bacteria > Betaproteobacteria > Burkholderia)
Genes are placed on KEGG's reference pathway by orthology. The organism may not use every step.

## Further reactions
  5'-Methylthioadenosine <=> 5-Methylthio-D-ribose. 5'-Methylthioadenosine + H2O <=> Adenine + 5-Methylthio-D-ribose (R01401, EC 3.2.2.9). Catalysed by adenosylhomocysteine nucleosidase: BamMC406_1364.
  5'-Methylthioadenosine <=> S-Methyl-5-thio-D-ribose 1-phosphate. 5'-Methylthioadenosine + Orthophosphate <=> Adenine + S-Methyl-5-thio-D-ribose 1-phosphate (R01402, EC 2.4.2.28). Catalysed by purine-nucleoside/S-methyl-5'-thioadenosine phosphorylase / adenosine deaminase: BamMC406_1703.
  4-Methylthio-2-oxobutanoic acid <=> L-Methionine. 4-Methylthio-2-oxobutanoic acid + L-Glutamate <=> L-Methionine + 2-Oxoglutarate (R07396, EC 2.6.1.57). Catalysed by aromatic-amino-acid transaminase: BamMC406_2076, BamMC406_2128, BamMC406_4233.
  Geranylgeranyl diphosphate <=> Prephytoene diphosphate. 2 Geranylgeranyl diphosphate <=> Diphosphate + Prephytoene diphosphate (R02065, EC 2.5.1.32). Catalysed by 15-cis-phytoene synthase: BamMC406_1849.
  Prephytoene diphosphate <=> 15-cis-Phytoene. Prephytoene diphosphate <=> Diphosphate + 15-cis-Phytoene (R04218, EC 2.5.1.32). Catalysed by 15-cis-phytoene synthase: BamMC406_1849.
  trans-Anhydromevalonate 5-phosphate <=> Isopentenyl phosphate. trans-Anhydromevalonate 5-phosphate <=> Isopentenyl phosphate + CO2 (R12895, EC 4.1.1.126). Catalysed by flavin prenyltransferase: BamMC406_0437.
  5-Oxopentanoate <=> Glutarate. 5-Oxopentanoate + NAD+ + H2O <=> Glutarate + NADH + H+ (R02401, EC 1.2.1.20). Catalysed by succinate-semialdehyde dehydrogenase / glutarate-semialdehyde dehydrogenase: BamMC406_4298, BamMC406_4662, BamMC406_5242, BamMC406_6049.
  Glutarate <=> Glutaryl-CoA. Glutarate + Succinyl-CoA <=> Glutaryl-CoA + Succinate (R13035, EC 2.8.3.-). Catalysed by glutaryl-CoA transferase: BamMC406_1321.
  Glutaryl-CoA <=> Crotonoyl-CoA. Glutaryl-CoA + Electron-transferring flavoprotein <=> Crotonoyl-CoA + Reduced electron-transferring flavoprotein + CO2 (R02488, EC 1.3.8.6). Catalysed by glutaryl-CoA dehydrogenase: BamMC406_0711.
  2-Phosphoglycolate <=> Glycolate. 2-Phosphoglycolate + H2O <=> Glycolate + Orthophosphate (R01334, EC 3.1.3.18). Catalysed by phosphoglycolate phosphatase: BamMC406_0464, BamMC406_0993, BamMC406_4767.
  Glycolate + Oxygen <=> Glyoxylate + Hydrogen peroxide (R00475, EC 1.1.3.15). Catalysed by glycolate dehydrogenase FAD-linked subunit: BamMC406_0650, BamMC406_5491; glycolate dehydrogenase FAD-binding subunit: BamMC406_0649, BamMC406_5492; glycolate dehydrogenase iron-sulfur subunit: BamMC406_0648, BamMC406_5493.
  Glyoxylate + L-Glutamate <=> 2-Oxoglutarate + Glycine. Glycine + 2-Oxoglutarate <=> Glyoxylate + L-Glutamate (R00372, EC 2.6.1.-). Catalysed by 2-aminoadipate transaminase: BamMC406_2269, BamMC406_3440, BamMC406_5814.
  Glyoxylate <=> Glycine. L-Alanine + Glyoxylate <=> Pyruvate + Glycine (R00369, EC 2.6.1.-). Catalysed by 2-aminoadipate transaminase: BamMC406_2269, BamMC406_3440, BamMC406_5814.
  Hydroxypyruvate <=> D-Glycerate. D-Glycerate + NADP+ <=> Hydroxypyruvate + NADPH + H+ (R01392, EC 1.1.1.79, 1.1.1.81). Catalysed by glyoxylate/hydroxypyruvate/2-ketogluconate reductase: BamMC406_0983, BamMC406_1652; glyoxylate/hydroxypyruvate reductase: BamMC406_2869, BamMC406_6053.
  Uridine <=> alpha-D-Ribose 1-phosphate. Uridine + Orthophosphate <=> Uracil + alpha-D-Ribose 1-phosphate (R01876, EC 2.4.2.2). Catalysed by purine/pyrimidine-nucleoside phosphorylase: BamMC406_4431.
  D-Ribulose 1-phosphate <=> Glycerone phosphate. D-Ribulose 1-phosphate <=> Glycerone phosphate + Glycolaldehyde (R12696, EC 4.1.2.17). Catalysed by L-fuculose-phosphate aldolase: BamMC406_5443.
  Demethylmenaquinol <=> Menaquinol. Demethylmenaquinol + S-Adenosyl-L-methionine <=> Menaquinol + S-Adenosyl-L-homocysteine (R09736, EC 2.1.1.163). Catalysed by demethylmenaquinone methyltransferase / 2-methoxy-6-polyprenyl-1,4-benzoquinol methylase: BamMC406_2650.
  D-Xylulose <=> D-Xylulose 5-phosphate. ATP + D-Xylulose <=> ADP + D-Xylulose 5-phosphate (R01639, EC 2.7.1.17). Catalysed by xylulokinase: BamMC406_2505, BamMC406_2525, BamMC406_6033.
  trans-Cinnamate <=> cis-3-(3-Carboxyethenyl)-3,5-cyclohexadiene-1,2-diol. trans-Cinnamate + Oxygen + NADH + H+ <=> cis-3-(3-Carboxyethenyl)-3,5-cyclohexadiene-1,2-diol + NAD+ (R06783, EC 1.14.12.19). Catalysed by 3-phenylpropionate/trans-cinnamate dioxygenase ferredoxin reductase component: BamMC406_4558; 3-phenylpropionate/trans-cinnamate dioxygenase ferredoxin component: BamMC406_4570.
  trans-3-Hydroxycinnamate <=> trans-2,3-Dihydroxycinnamate. trans-3-Hydroxycinnamate + Oxygen + NADH + H+ <=> trans-2,3-Dihydroxycinnamate + H2O + NAD+ (R06787, EC 1.14.13.127). Catalysed by 3-(3-hydroxy-phenyl)propionate hydroxylase: BamMC406_0715, BamMC406_0887.
  Tetracycline <=> Chlortetracycline. Tetracycline + FADH2 + Cl- + Oxygen + H+ <=> Chlortetracycline + FAD + 2 H2O (R11478, EC 1.14.19.49). Catalysed by tetracycline 7-halogenase / FADH2 O2-dependent halogenase: BamMC406_5266.
  Coproporphyrin III <=> Fe-coproporphyrin III. Fe-coproporphyrin III + 2 H+ <=> Coproporphyrin III + Fe2+ (R11329, EC 4.99.1.9). Catalysed by protoporphyrin/coproporphyrin ferrochelatase: BamMC406_0664.
  L-Galactose <=> L-Galactono-1,4-lactone. L-Galactose + NAD+ <=> L-Galactono-1,4-lactone + NADH + H+ (R07675, EC 1.1.1.122). Catalysed by D-threo-aldose 1-dehydrogenase: BamMC406_1251, BamMC406_5300.
  Pyruvate <=> L-Alanine. L-Alanine + 2-Oxoglutarate <=> Pyruvate + L-Glutamate (R00258, EC 2.6.1.2). Catalysed by alanine-synthesizing transaminase: BamMC406_1765.
  N-Acetyl-L-citrulline <=> L-Citrulline. N-Acetyl-L-citrulline + H2O <=> Acetate + L-Citrulline (R09107, EC 3.5.1.16). Catalysed by acetylornithine deacetylase: BamMC406_1860, BamMC406_6421.
  Anthraniloyl-CoA <=> 2-Methylquinolin-4-ol. Anthraniloyl-CoA + 2 Malonyl-CoA <=> 2-Methylquinolin-4-ol + 3 CO2 + 3 CoA (R12049, EC 2.3.1.-). Catalysed by acyl carrier protein: BamMC406_1004, BamMC406_2678, BamMC406_4074, BamMC406_4075, BamMC406_5695.
  Indoleglycerol phosphate <=> Indole. Indoleglycerol phosphate <=> Indole + D-Glyceraldehyde 3-phosphate (R02340, EC 4.2.1.20). Catalysed by tryptophan synthase alpha chain: BamMC406_3855; tryptophan synthase beta chain: BamMC406_3853.
  Acetate <=> Acetyl-CoA. ATP + Acetate + CoA <=> AMP + Diphosphate + Acetyl-CoA (R00235, EC 6.2.1.1). Catalysed by acetyl-CoA synthetase: BamMC406_1226, BamMC406_2109, BamMC406_4903, BamMC406_5727, BamMC406_5891.
  5,10-Methylenetetrahydrofolate <=> 5-Methyltetrahydrofolate. 5-Methyltetrahydrofolate + NAD+ <=> 5,10-Methylenetetrahydrofolate + NADH + H+ (R07168, EC 1.5.1.54). Catalysed by methylenetetrahydrofolate reductase (NADH): BamMC406_0201.
  L-4-Hydroxyphenylglycine + L-Arginine + L-Serine <=> Nocardicin G. 5 ATP + 3 L-4-Hydroxyphenylglycine + L-Arginine + L-Serine + H2O <=> 5 AMP + 5 Diphosphate + Nocardicin G + L-4-Hydroxyphenylglycyl-L-arginine (R10880). Catalysed by MbtH protein: BamMC406_1551.
  D-Glyceraldehyde 3-phosphate <=> 3-Phospho-D-glycerate. D-Glyceraldehyde 3-phosphate + NADP+ + H2O <=> 3-Phospho-D-glycerate + NADPH + H+ (R01058, EC 1.2.1.9). Catalysed by glyceraldehyde-3-phosphate dehydrogenase (NADP+): BamMC406_3408.
  Phosphoenolpyruvate <=> 3-Phosphonopyruvate (R00661, EC 5.4.2.9). Catalysed by phosphoenolpyruvate phosphomutase: BamMC406_4016.
  3-Phosphonopyruvate <=> Phosphonoacetaldehyde. 3-Phosphonopyruvate <=> Phosphonoacetaldehyde + CO2 (R04053, EC 4.1.1.82). Catalysed by phosphonopyruvate decarboxylase: BamMC406_4015.
  Thiamin monophosphate <=> Thiamine. Thiamin monophosphate + H2O <=> Thiamine + Orthophosphate (R02135, EC 3.1.3.100). Catalysed by ribosome biogenesis GTPase / thiamine phosphate phosphatase: BamMC406_0956.
  2-trans,6-trans-Farnesal <=> Farnesoic acid. 2-trans,6-trans-Farnesal + NAD+ + H2O <=> Farnesoic acid + NADH + H+ (R08146, EC 1.2.1.3). Catalysed by aldehyde dehydrogenase (NAD+): BamMC406_1677, BamMC406_2328, BamMC406_3376, BamMC406_4653, BamMC406_5628, BamMC406_5858, BamMC406_6066.
  Nicotinate <=> 6-Hydroxynicotinate. Nicotinate + H2O + 2 Ferricytochrome <=> 6-Hydroxynicotinate + 2 Ferrocytochrome + 2 H+ (R09473, EC 1.17.2.1). Catalysed by nicotinate dehydrogenase subunit A: BamMC406_5602; nicotinate dehydrogenase subunit B: BamMC406_5603.
  Maleamate <=> Maleic acid. Maleic acid + Ammonia <=> Maleamate + H2O (R03540, EC 3.5.1.107). Catalysed by maleamate amidohydrolase: BamMC406_4889.
  L-Threonine <=> 2-Oxobutanoate. L-Threonine <=> 2-Oxobutanoate + Ammonia (R00996, EC 4.3.1.19). Catalysed by threonine dehydratase: BamMC406_1861, BamMC406_2654, BamMC406_5774; L-serine/L-threonine ammonia-lyase: BamMC406_1148.
  (Gal)1 (GlcNAc)2 (S)1 <=> (Gal)1 (GlcNAc)1 (S)1. G13074 + H2O <=> G01391 + N-Acetyl-D-glucosamine (R07809, EC 3.2.1.52). Catalysed by hexosaminidase: BamMC406_2738.
  (Gal)1 (GlcNAc)2 (S)2 <=> (Gal)1 (GlcNAc)1 (S)1. G13073 + H2O <=> G01391 + N-Acetyl-D-glucosamine 6-sulfate (R07810, EC 3.2.1.52). Catalysed by hexosaminidase: BamMC406_2738.
  S-Adenosyl-L-homocysteine <=> S-Ribosyl-L-homocysteine. S-Adenosyl-L-homocysteine + H2O <=> S-Ribosyl-L-homocysteine + Adenine (R00194, EC 3.2.2.9). Catalysed by adenosylhomocysteine nucleosidase: BamMC406_1364.
  L-Cystathionine <=> L-Cysteine. L-Cystathionine + H2O <=> L-Cysteine + Ammonia + 2-Oxobutanoate (R01001, EC 4.4.1.1). Catalysed by cystathionine gamma-lyase: BamMC406_4838.
  7,8-Dihydroneopterin 3'-triphosphate <=> 6-Pyruvoyltetrahydropterin. 7,8-Dihydroneopterin 3'-triphosphate <=> 6-Pyruvoyltetrahydropterin + Triphosphate (R04286, EC 4.2.3.12). Catalysed by 6-pyruvoyltetrahydropterin/6-carboxytetrahydropterin synthase: BamMC406_3055.
  Ammonia <=> L-Glutamine. ATP + L-Glutamate + Ammonia <=> ADP + Orthophosphate + L-Glutamine (R00253, EC 6.3.1.2). Catalysed by glutamine synthetase: BamMC406_2059, BamMC406_2079, BamMC406_2903, BamMC406_4806.
  (2R)-3-Sulfolactate <=> 3-Sulfopyruvate. (2R)-3-Sulfolactate + NAD+ <=> 3-Sulfopyruvate + NADH + H+ (R07136, EC 1.1.1.37). Catalysed by malate dehydrogenase: BamMC406_3825, BamMC406_4642.
  L-Arginine <=> L-Ornithine + Urea. L-Arginine + H2O <=> L-Ornithine + Urea (R00551, EC 3.5.3.1). Catalysed by arginase: BamMC406_0221.
  N(gamma)-Acetyldiaminobutyrate <=> Ectoine. N(gamma)-Acetyldiaminobutyrate <=> H2O + Ectoine (R06979, EC 4.2.1.108). Catalysed by L-ectoine synthase: BamMC406_4451.
  3-Oxopropanoate <=> Acetyl-CoA. 3-Oxopropanoate + CoA + NAD+ <=> Acetyl-CoA + CO2 + NADH + H+ (R00705, EC 1.2.1.18, 1.2.1.27). Catalysed by malonate-semialdehyde dehydrogenase (acetylating) / methylmalonate-semialdehyde dehydrogenase: BamMC406_1351, BamMC406_3949, BamMC406_4204, BamMC406_4812, BamMC406_4902.
  3-Oxopropanoate <=> Acetyl-CoA. 3-Oxopropanoate + CoA + NADP+ <=> Acetyl-CoA + CO2 + NADPH + H+ (R00706, EC 1.2.1.18). Catalysed by malonate-semialdehyde dehydrogenase (acetylating) / methylmalonate-semialdehyde dehydrogenase: BamMC406_1351, BamMC406_3949, BamMC406_4204, BamMC406_4812, BamMC406_4902.
  3-Dehydrosphinganine <=> Sphinganine. Sphinganine + NADP+ <=> 3-Dehydrosphinganine + NADPH + H+ (R02978, EC 1.1.1.102). Catalysed by 3-dehydrosphinganine reductase: BamMC406_3905.
  Reduced FMN <=> FMN. Reduced FMN + NAD+ <=> FMN + NADH + H+ (R05705, EC 1.5.1.36). Catalysed by flavin reductase (NADH): BamMC406_3515.
  D-Tagaturonate <=> D-Altronate. D-Altronate + NAD+ <=> D-Tagaturonate + NADH + H+ (R02555, EC 1.1.1.58). Catalysed by tagaturonate reductase: BamMC406_1248.
  3-Aminopropanal <=> beta-Alanine. 3-Aminopropanal + NAD+ + H2O <=> beta-Alanine + NADH + H+ (R00904, EC 1.2.1.3). Catalysed by aldehyde dehydrogenase (NAD+): BamMC406_1677, BamMC406_2328, BamMC406_3376, BamMC406_4653, BamMC406_5628, BamMC406_5858, BamMC406_6066.
  8-Amino-7-(carboxyamino)nonanoate <=> Dethiobiotin. 8-Amino-7-(carboxyamino)nonanoate + ATP <=> Dethiobiotin + ADP + Orthophosphate (R12934, EC 6.3.3.3). Catalysed by dethiobiotin synthetase: BamMC406_2845.
  L-Histidine <=> Hercynine. L-Histidine + 3 S-Adenosyl-L-methionine + H+ <=> Hercynine + 3 S-Adenosyl-L-homocysteine (R01169, EC 2.1.1.44). Catalysed by L-histidine Nalpha-methyltransferase: BamMC406_0023.
  1D-myo-Inositol 3-phosphate <=> myo-Inositol. 1D-myo-Inositol 3-phosphate + H2O <=> myo-Inositol + Orthophosphate (R01187, EC 3.1.3.25). Catalysed by myo-inositol-1(or 4)-monophosphatase: BamMC406_1990.
  N4-Acetylaminobutanal <=> 4-Acetamidobutanoate. N4-Acetylaminobutanal + NAD+ + H2O <=> 4-Acetamidobutanoate + NADH + H+ (R05050, EC 1.2.1.3). Catalysed by aldehyde dehydrogenase (NAD+): BamMC406_1677, BamMC406_2328, BamMC406_3376, BamMC406_4653, BamMC406_5628, BamMC406_5858, BamMC406_6066.
  (S)-Malate <=> Pyruvate + CO2. (S)-Malate + NADP+ <=> Pyruvate + CO2 + NADPH + H+ (R00216, EC 1.1.1.40). Catalysed by malate dehydrogenase (oxaloacetate-decarboxylating)(NADP+): BamMC406_0245, BamMC406_0556, BamMC406_4982.
  1-Acyl-sn-glycerol 3-phosphate <=> Phosphatidate. Phosphatidate + CoA <=> 1-Acyl-sn-glycerol 3-phosphate + Acyl-CoA (R02241, EC 2.3.1.51). Catalysed by 1-acyl-sn-glycerol-3-phosphate acyltransferase: BamMC406_0759, BamMC406_2621.
  (S)-1-Pyrroline-5-carboxylate <=> L-Proline. L-Proline + NAD+ <=> (S)-1-Pyrroline-5-carboxylate + NADH + H+ (R01248, EC 1.5.1.2). Catalysed by pyrroline-5-carboxylate reductase: BamMC406_0646.
  N6-Hydroxy-L-lysine <=> N6-Acetyl-N6-hydroxy-L-lysine. Acetyl-CoA + N6-Hydroxy-L-lysine <=> CoA + N6-Acetyl-N6-hydroxy-L-lysine (R03168, EC 2.3.1.102). Catalysed by acetyl CoA:N6-hydroxylysine acetyl transferase: BamMC406_1560, BamMC406_1564.
  dTDP-4-oxo-6-deoxy-D-glucose <=> dTDP-4-amino-4,6-dideoxy-D-galactose. dTDP-4-amino-4,6-dideoxy-D-galactose + 2-Oxoglutarate <=> dTDP-4-oxo-6-deoxy-D-glucose + L-Glutamate (R04438, EC 2.6.1.59). Catalysed by dTDP-4-amino-4,6-dideoxygalactose transaminase: BamMC406_0156.
  Prephenate <=> 3-(4-Hydroxyphenyl)pyruvate. Prephenate + NAD+ <=> 3-(4-Hydroxyphenyl)pyruvate + CO2 + NADH + H+ (R01728, EC 1.3.1.12). Catalysed by prephenate dehydrogenase: BamMC406_0924.
  Prephenate <=> L-Arogenate. Oxaloacetate + L-Arogenate <=> L-Aspartate + Prephenate (R01731, EC 2.6.1.57). Catalysed by aromatic-amino-acid transaminase: BamMC406_2076, BamMC406_2128, BamMC406_4233.
  L-Ornithine <=> D-Ornithine (R00672, EC 5.1.1.10). Catalysed by amino-acid racemase: BamMC406_2053.
  L-Arogenate <=> L-Phenylalanine. L-Arogenate <=> L-Phenylalanine + H2O + CO2 (R00691, EC 4.2.1.51, 4.2.1.91). Catalysed by cyclohexadienyl dehydratase: BamMC406_0109; chorismate mutase / prephenate dehydratase: BamMC406_0923.
  UDP-glucuronate <=> UDP-D-xylose. UDP-glucuronate <=> UDP-D-xylose + CO2 (R01384, EC 4.1.1.35). Catalysed by UDP-glucuronate decarboxylase: BamMC406_0162, BamMC406_2289, BamMC406_6389.
  N-Acylsphingosine <=> Glucosylceramide. UDP-glucose + N-Acylsphingosine <=> UDP + Glucosylceramide (R01497, EC 2.4.1.80). Catalysed by ceramide glucosyltransferase: BamMC406_1052, BamMC406_5080.
  Starch <=> D-Glucose 1-phosphate. Starch + Orthophosphate <=> Amylose + D-Glucose 1-phosphate (R02111, EC 2.4.1.1). Catalysed by 4-alpha-glucanotransferase: BamMC406_6325.
  D-Glucose 1-phosphate <=> D-Glucose 6-phosphate (R08639, EC 5.4.2.2). Catalysed by phosphomannomutase / phosphoglucomutase: BamMC406_0783.
  Hexadecanoic acid <=> Palmitoyl-CoA. ATP + Hexadecanoic acid + CoA <=> AMP + Palmitoyl-CoA + Diphosphate (R01280, EC 6.2.1.3). Catalysed by long-chain-fatty-acid---CoA ligase: BamMC406_0476, BamMC406_1456, BamMC406_2477, BamMC406_5547.
  Ubiquinone + NADH + H+ => Ubiquinol + NAD+. Ubiquinone + NADH + H+ + 4 H+ <=> Ubiquinol + NAD+ + 4 H+ (R11945, EC 7.1.1.2). Catalysed by NADH-quinone oxidoreductase subunit A: BamMC406_2166; NADH-quinone oxidoreductase subunit B: BamMC406_2165; NADH-quinone oxidoreductase subunit C: BamMC406_2164; NADH-quinone oxidoreductase subunit D: BamMC406_2163; NADH-quinone oxidoreductase subunit E: BamMC406_2162; NADH-quinone oxidoreductase subunit F: BamMC406_2161; NADH-quinone oxidoreductase subunit G: BamMC406_2160; NADH-quinone oxidoreductase subunit H: BamMC406_2159; NADH-quinone oxidoreductase subunit I: BamMC406_2158; NADH-quinone oxidoreductase subunit J: BamMC406_2157; NADH-quinone oxidoreductase subunit K: BamMC406_2156; NADH-quinone oxidoreductase subunit L: BamMC406_2155; NADH-quinone oxidoreductase subunit M: BamMC406_1978, BamMC406_2154; NADH-quinone oxidoreductase subunit N: BamMC406_2153.
  D-Ribose 5-phosphate <=> 5-Phospho-alpha-D-ribose 1-diphosphate. ATP + D-Ribose 5-phosphate <=> AMP + 5-Phospho-alpha-D-ribose 1-diphosphate (R01049, EC 2.7.6.1). Catalysed by ribose-phosphate pyrophosphokinase: BamMC406_2720.
  2-Oxoadipate <=> Glutaryl-CoA. 2-Oxoadipate + CoA + NAD+ <=> Glutaryl-CoA + CO2 + NADH + H+ (R01933, EC 1.2.1.-). Catalysed by dihydrolipoyl dehydrogenase: BamMC406_1137, BamMC406_1432, BamMC406_2045; 2-oxoglutarate dehydrogenase E2 component (dihydrolipoamide succinyltransferase): BamMC406_1431.
  3-Dehydroshikimate <=> 3,4-Dihydroxybenzoate. 3-Dehydroshikimate <=> 3,4-Dihydroxybenzoate + H2O (R01627, EC 4.2.1.118). Catalysed by 3-dehydroshikimate dehydratase: BamMC406_5194.
  Malonyl-[acyl-carrier protein] + Hexadecanoyl-[acp] <=> 3-Oxostearoyl-[acp]. Hexadecanoyl-[acp] + Malonyl-[acyl-carrier protein] <=> 3-Oxostearoyl-[acp] + Acyl-carrier protein + CO2 (R07762, EC 2.3.1.179, 2.3.1.41). Catalysed by 3-oxoacyl-[acyl-carrier-protein] synthase I: BamMC406_2685, BamMC406_4083, BamMC406_4087; 3-oxoacyl-[acyl-carrier-protein] synthase II: BamMC406_1005, BamMC406_4086.
  3-Oxostearoyl-[acp] <=> (3R)-3-Hydroxyoctadecanoyl-[acyl-carrier protein]. 3-Oxostearoyl-[acp] + NADPH + H+ <=> (3R)-3-Hydroxyoctadecanoyl-[acyl-carrier protein] + NADP+ (R07763, EC 1.1.1.100). Catalysed by 3-oxoacyl-[acyl-carrier protein] reductase: BamMC406_1003, BamMC406_1337, BamMC406_2208, BamMC406_2294, BamMC406_2329, BamMC406_2399, BamMC406_2677, BamMC406_3192, BamMC406_3517, BamMC406_3582, BamMC406_4085, BamMC406_4634, BamMC406_4640, BamMC406_4703, BamMC406_5255, BamMC406_5538.
  (3R)-3-Hydroxyoctadecanoyl-[acyl-carrier protein] <=> (2E)-Octadecenoyl-[acp]. (3R)-3-Hydroxyoctadecanoyl-[acyl-carrier protein] <=> (2E)-Octadecenoyl-[acp] + H2O (R07764, EC 2.3.1.-, 4.2.1.-). Catalysed by 3-hydroxyacyl-[acyl-carrier-protein] dehydratase: BamMC406_1910.
  Retinol <=> Retinal. Retinol + NAD+ <=> Retinal + NADH + H+ (R02124, EC 1.1.1.1). Catalysed by alcohol dehydrogenase: BamMC406_1680, BamMC406_6148; S-(hydroxymethyl)glutathione dehydrogenase / alcohol dehydrogenase: BamMC406_6016; alcohol dehydrogenase, propanol-preferring: BamMC406_4279, BamMC406_4330.
  CoA <=> Acyl-carrier protein. CoA + Apo-[acyl-carrier protein] <=> Adenosine 3',5'-bisphosphate + Acyl-carrier protein (R01625, EC 2.7.8.7, 2.7.8.-). Catalysed by holo-[acyl-carrier protein] synthase: BamMC406_1018; 4'-phosphopantetheinyl transferase: BamMC406_2090.
  Acetoacetyl-CoA <=> Acetoacetate. Succinyl-CoA + Acetoacetate <=> Succinate + Acetoacetyl-CoA (R00410, EC 2.8.3.5). Catalysed by 3-oxoacid CoA-transferase subunit A: BamMC406_1390; 3-oxoacid CoA-transferase subunit B: BamMC406_1391.
  Acetoacetyl-CoA <=> (S)-3-Hydroxybutanoyl-CoA. (S)-3-Hydroxybutanoyl-CoA + NADP+ <=> Acetoacetyl-CoA + NADPH + H+ (R01976, EC 1.1.1.157). Catalysed by 3-hydroxybutyryl-CoA dehydrogenase: BamMC406_3533, BamMC406_4423, BamMC406_5530.
  (R)-3-Hydroxybutanoyl-CoA <=> Poly-beta-hydroxybutyrate. n (R)-3-Hydroxybutanoyl-CoA <=> Poly-beta-hydroxybutyrate + n CoA (R04254, EC 2.3.1.304). Catalysed by poly[(R)-3-hydroxyalkanoate] polymerase subunit PhaC: BamMC406_1702, BamMC406_4288.
  Poly-beta-hydroxybutyrate <=> (R)-3-((R)-3-Hydroxybutanoyloxy)butanoate. Poly-beta-hydroxybutyrate + H2O <=> Poly[(R)-3-hydroxybutanoate]x + (R)-3-((R)-3-Hydroxybutanoyloxy)butanoate (R05118, EC 3.1.1.75). Catalysed by poly(3-hydroxybutyrate) depolymerase: BamMC406_2243, BamMC406_3613.
  (R)-3-((R)-3-Hydroxybutanoyloxy)butanoate <=> (R)-3-Hydroxybutanoate. (R)-3-((R)-3-Hydroxybutanoyloxy)butanoate + H2O <=> 2 (R)-3-Hydroxybutanoate (R00048, EC 3.1.1.22). Catalysed by hydroxybutyrate-dimer hydrolase: BamMC406_0736.
  Crotonoyl-CoA <=> Butanoyl-CoA. Butanoyl-CoA + NAD+ <=> Crotonoyl-CoA + NADH + H+ (R01171, EC 1.3.1.44). Catalysed by enoyl-[acyl-carrier protein] reductase / trans-2-enoyl-CoA reductase (NAD+): BamMC406_5339.
  3-Oxopropanoate <=> beta-Alanine. L-Alanine + 3-Oxopropanoate <=> Pyruvate + beta-Alanine (R00907, EC 2.6.1.18). Catalysed by beta-alanine--pyruvate transaminase: BamMC406_4203.
  3-Oxopropanoate <=> beta-Alanine. beta-Alanine + 2-Oxoglutarate <=> 3-Oxopropanoate + L-Glutamate (R00908, EC 2.6.1.19). Catalysed by 4-aminobutyrate aminotransferase: BamMC406_5241.
  Propanoyl-CoA <=> Propanoyl phosphate. Propanoyl-CoA + Orthophosphate <=> Propanoyl phosphate + CoA (R00921, EC 2.3.1.8). Catalysed by phosphate acetyltransferase: BamMC406_4289.
  Propanoyl-CoA <=> 2-Methylacetoacetyl-CoA. Propanoyl-CoA + Acetyl-CoA <=> CoA + 2-Methylacetoacetyl-CoA (R00927, EC 2.3.1.16). Catalysed by acetyl-CoA acyltransferase: BamMC406_1822, BamMC406_2637.
  Propanoyl-CoA <=> Enzyme N6-(S-propyldihydrolipoyl)lysine. Propanoyl-CoA + Enzyme N6-(dihydrolipoyl)lysine <=> CoA + Enzyme N6-(S-propyldihydrolipoyl)lysine (R10998, EC 2.3.1.168). Catalysed by 2-oxoisovalerate dehydrogenase E2 component (dihydrolipoyl transacylase): BamMC406_1136.
  2-Chloro-3-oxoadipate <=> 2,5-Dichloro-4-oxohex-2-enedioate. 2,5-Dichloro-4-oxohex-2-enedioate + 2 NADH + 2 H+ <=> 2-Chloro-3-oxoadipate + Hydrochloric acid + 2 NAD+ (R06848, EC 1.3.1.32). Catalysed by maleylacetate reductase: BamMC406_3377.
  2,5-Dichloro-4-oxohex-2-enedioate <=> 2,5-Dichloro-carboxymethylenebut-2-en-4-olide. 2,5-Dichloro-carboxymethylenebut-2-en-4-olide + H2O <=> 2,5-Dichloro-4-oxohex-2-enedioate (R06835, EC 3.1.1.45). Catalysed by carboxymethylenebutenolidase: BamMC406_0203, BamMC406_3771, BamMC406_5750, BamMC406_6013.
  Fumarate <=> L-Aspartate. L-Aspartate <=> Fumarate + Ammonia (R00490, EC 4.3.1.1). Catalysed by aspartate ammonia-lyase: BamMC406_3964.
  L-Glutamate <=> L-Glutamine. L-Glutamine + H2O <=> L-Glutamate + Ammonia (R00256, EC 3.5.1.2, 6.3.5.5). Catalysed by glutaminase: BamMC406_4887; carbamoyl-phosphate synthase large subunit: BamMC406_1181; carbamoyl-phosphate synthase small subunit: BamMC406_1179.
  L-Glutamate <=> D-Glutamate (R00260, EC 5.1.1.3). Catalysed by glutamate racemase: BamMC406_2114.
  2-Oxoglutarate <=> L-Glutamate. 2 L-Glutamate + NADP+ <=> L-Glutamine + 2-Oxoglutarate + NADPH + H+ (R00114, EC 1.4.1.13). Catalysed by glutamate synthase (NADPH) large chain: BamMC406_0330; glutamate synthase (NADPH) small chain: BamMC406_0331.
  L-Glutamate <=> (S)-1-Pyrroline-5-carboxylate. (S)-1-Pyrroline-5-carboxylate + NAD+ + 2 H2O <=> L-Glutamate + NADH + H+ (R00707, EC 1.2.1.88). Catalysed by RHH-type transcriptional regulator, proline utilization regulon repressor / proline dehydrogenase / delta 1-pyrroline-5-carboxylate dehydrogenase: BamMC406_0112.
  2-Oxoglutarate <=> L-Glutamate. L-Glutamate + NAD+ + H2O <=> 2-Oxoglutarate + Ammonia + NADH + H+ (R00243, EC 1.4.1.2, 1.4.1.3). Catalysed by glutamate dehydrogenase (NAD(P)+): BamMC406_0589; glutamate dehydrogenase: BamMC406_4541.
  Glyoxylate <=> 2-Hydroxy-3-oxopropanoate. 2 Glyoxylate <=> 2-Hydroxy-3-oxopropanoate + CO2 (R00013, EC 4.1.1.47). Catalysed by tartronate-semialdehyde synthase: BamMC406_1787.
  2-Hydroxy-3-oxopropanoate <=> 2-Dehydro-3-deoxy-D-glucarate. 2-Hydroxy-3-oxopropanoate + Pyruvate <=> 2-Dehydro-3-deoxy-D-glucarate (R03277, EC 4.1.2.20). Catalysed by 2-dehydro-3-deoxyglucarate aldolase: BamMC406_3054.
  Glyoxylate <=> Glycolate. Glycolate + NADP+ <=> Glyoxylate + NADPH + H+ (R00465, EC 1.1.1.79). Catalysed by glyoxylate/hydroxypyruvate/2-ketogluconate reductase: BamMC406_0983, BamMC406_1652; glyoxylate/hydroxypyruvate reductase: BamMC406_2869, BamMC406_6053.
  L-erythro-4-Hydroxyglutamate <=> L-1-Pyrroline-3-hydroxy-5-carboxylate. L-1-Pyrroline-3-hydroxy-5-carboxylate + NAD+ + 2 H2O <=> L-erythro-4-Hydroxyglutamate + NADH + H+ (R04444, EC 1.2.1.88). Catalysed by RHH-type transcriptional regulator, proline utilization regulon repressor / proline dehydrogenase / delta 1-pyrroline-5-carboxylate dehydrogenase: BamMC406_0112.
  L-erythro-4-Hydroxyglutamate <=> L-1-Pyrroline-3-hydroxy-5-carboxylate. L-1-Pyrroline-3-hydroxy-5-carboxylate + NADP+ + 2 H2O <=> L-erythro-4-Hydroxyglutamate + NADPH + H+ (R04445, EC 1.2.1.88). Catalysed by RHH-type transcriptional regulator, proline utilization regulon repressor / proline dehydrogenase / delta 1-pyrroline-5-carboxylate dehydrogenase: BamMC406_0112.
  L-erythro-4-Hydroxyglutamate <=> L-4-Hydroxyglutamate semialdehyde. L-erythro-4-Hydroxyglutamate + NADH + H+ <=> L-4-Hydroxyglutamate semialdehyde + NAD+ + H2O (R05051, EC 1.2.1.88). Catalysed by RHH-type transcriptional regulator, proline utilization regulon repressor / proline dehydrogenase / delta 1-pyrroline-5-carboxylate dehydrogenase: BamMC406_0112.
  (4R)-4-Hydroxy-2-oxoglutarate <=> L-erythro-4-Hydroxyglutamate. D-Aspartate + (4R)-4-Hydroxy-2-oxoglutarate <=> Oxaloacetate + L-erythro-4-Hydroxyglutamate (R05053, EC 2.6.1.21). Catalysed by D-alanine transaminase: BamMC406_2804.
  Glyoxylate <=> Glycolate. Glycolate + Acceptor <=> Glyoxylate + Reduced acceptor (R00476, EC 1.1.99.14). Catalysed by glycolate dehydrogenase FAD-linked subunit: BamMC406_0650, BamMC406_5491; glycolate dehydrogenase FAD-binding subunit: BamMC406_0649, BamMC406_5492; glycolate dehydrogenase iron-sulfur subunit: BamMC406_0648, BamMC406_5493.
  Pyridoxine <=> Pyridoxine phosphate. ATP + Pyridoxine <=> ADP + Pyridoxine phosphate (R01909, EC 2.7.1.35). Catalysed by pyridoxine kinase: BamMC406_1049.
  Hydroxypyruvate <=> 2-Hydroxy-3-oxopropanoate (R01394, EC 5.3.1.22). Catalysed by hydroxypyruvate isomerase: BamMC406_1788.
  Glycine <=> L-2-Amino-3-oxobutanoic acid. Acetyl-CoA + Glycine <=> CoA + L-2-Amino-3-oxobutanoic acid (R00371, EC 2.3.1.29). Catalysed by glycine C-acetyltransferase: BamMC406_3115.
  Glycine <=> L-Threonine. L-Threonine <=> Glycine + Acetaldehyde (R00751, EC 4.1.2.48). Catalysed by threonine aldolase: BamMC406_5364.
  L-Threonine <=> L-2-Amino-3-oxobutanoic acid. L-Threonine + NAD+ <=> L-2-Amino-3-oxobutanoic acid + NADH + H+ (R01465, EC 1.1.1.103). Catalysed by threonine 3-dehydrogenase: BamMC406_3116.
  Ammonia <=> Hydroxylamine. Ammonia + NAD+ + H2O <=> Hydroxylamine + NADH + H+ (R00143, EC 1.7.99.1). Catalysed by hydroxylamine reductase: BamMC406_4555.
  Ammonia <=> Carbamoyl phosphate. ATP + Ammonia + HCO3- <=> ADP + Carbamoyl phosphate + H2O (R00150, EC 2.7.2.2). Catalysed by carbamate kinase: BamMC406_4539.
  alpha-Aminopropiononitrile <=> Alanine. alpha-Aminopropiononitrile + 2 H2O <=> Alanine + Ammonia (R03542, EC 3.5.5.1). Catalysed by nitrilase: BamMC406_0620.
  gamma-Amino-gamma-cyanobutanoate <=> Glutamate. gamma-Amino-gamma-cyanobutanoate + 2 H2O <=> Glutamate + Ammonia (R01887, EC 3.5.5.1). Catalysed by nitrilase: BamMC406_0620.
  L-Aspartate <=> D-Aspartate (R00491, EC 5.1.1.13). Catalysed by aspartate racemase: BamMC406_3987, BamMC406_5944, BamMC406_6141.
  Acetate <=> Acetyl-CoA. ATP + Acetate + CoA <=> ADP + Acetyl-CoA + Orthophosphate (R00229, EC 6.2.1.13). Catalysed by acetate---CoA ligase (ADP-forming): BamMC406_6042.
  Acetate <=> Acetyl adenylate. ATP + Acetate <=> Diphosphate + Acetyl adenylate (R00316, EC 6.2.1.1). Catalysed by acetyl-CoA synthetase: BamMC406_1226, BamMC406_2109, BamMC406_4903, BamMC406_5727, BamMC406_5891.
  Acetyl adenylate <=> Acetyl-CoA. Acetyl adenylate + CoA <=> AMP + Acetyl-CoA (R00236, EC 6.2.1.1). Catalysed by acetyl-CoA synthetase: BamMC406_1226, BamMC406_2109, BamMC406_4903, BamMC406_5727, BamMC406_5891.
  Acetaldehyde <=> Acetate. Acetaldehyde + NAD+ + H2O <=> Acetate + NADH + H+ (R00710, EC 1.2.1.3). Catalysed by aldehyde dehydrogenase (NAD+): BamMC406_1677, BamMC406_2328, BamMC406_3376, BamMC406_4653, BamMC406_5628, BamMC406_5858, BamMC406_6066.
